# Biotin metabolism - Alteromonas sp. I4
KEGG pathway alto00780
Organism: Alteromonas sp. I4 (Prokaryotes > Bacteria > other Gammaproteobacteria > Alteromonas)
The steps and any description are KEGG's general ones. This genome's genes are matched to them by orthology.
Only part of this genome's gene assignments is listed here.
Class: Metabolism > Metabolism of cofactors and vitamins

[Biotin biosynthesis, pimeloyl-ACP/CoA => biotin (module M00123, complete in this genome)]
(1) Pimeloyl-[acyl-carrier protein] => 8-Amino-7-oxononanoate. Pimeloyl-[acyl-carrier protein] + L-Alanine <=> 8-Amino-7-oxononanoate + Acyl-carrier protein + CO2 (R10124, EC 2.3.1.47). Catalysed by 8-amino-7-oxononanoate synthase: bioF (AltI4_13920).
(2) New starting compound: Pimeloyl-CoA => 8-Amino-7-oxononanoate. Pimeloyl-CoA + L-Alanine <=> 8-Amino-7-oxononanoate + CoA + CO2 (R03210, EC 2.3.1.47). Catalysed by 8-amino-7-oxononanoate synthase: bioF.
(3) 8-Amino-7-oxononanoate => 7,8-Diaminononanoate. S-Adenosyl-L-methionine + 8-Amino-7-oxononanoate <=> S-Adenosyl-4-methylthio-2-oxobutanoate + 7,8-Diaminononanoate (R03231, EC 2.6.1.62). Catalysed by adenosylmethionine---8-amino-7-oxononanoate aminotransferase: bioA (AltI4_13900).
(4) 7,8-Diaminononanoate => Dethiobiotin. ATP + 7,8-Diaminononanoate + CO2 <=> ADP + Orthophosphate + Dethiobiotin (R03182, EC 6.3.3.3). Catalysed by dethiobiotin synthetase: bioD (AltI4_13940).
(5) Dethiobiotin => Biotin. Dethiobiotin + Sulfur donor + 2 S-Adenosyl-L-methionine + 2 e- + 2 H+ <=> Biotin + 2 L-Methionine + 2 5'-Deoxyadenosine (R01078, EC 2.8.1.6). Catalysed by biotin synthase: bioB (AltI4_13910).

[Pimeloyl-ACP biosynthesis, BioC-BioH pathway, malonyl-ACP => pimeloyl-ACP (module M00572, partly present)]
(1) Malonyl-[acyl-carrier protein] => Malonyl-[acp] methyl ester. S-Adenosyl-L-methionine + Malonyl-[acyl-carrier protein] <=> S-Adenosyl-L-homocysteine + Malonyl-[acp] methyl ester (R09543, EC 2.1.1.197). Catalysed by malonyl-CoA O-methyltransferase: bioC (AltI4_13930).
(2) Malonyl-[acp] methyl ester => 3-Ketoglutaryl-[acp] methyl ester. Malonyl-[acp] methyl ester + Malonyl-[acyl-carrier protein] <=> 3-Ketoglutaryl-[acp] methyl ester + CO2 + Acyl-carrier protein (R10115, EC 2.3.1.179). Catalysed by 3-oxoacyl-[acyl-carrier-protein] synthase II: fabF (AltI4_24020).
(3) 3-Ketoglutaryl-[acp] methyl ester => 3-Hydroxyglutaryl-[acp] methyl ester. Reaction R10116.
(4) 3-Hydroxyglutaryl-[acp] methyl ester => Enoylglutaryl-[acp] methyl ester. 3-Hydroxyglutaryl-[acp] methyl ester <=> Enoylglutaryl-[acp] methyl ester + H2O (R10117, EC 4.2.1.59). Catalysed by 3-hydroxyacyl-[acyl-carrier-protein] dehydratase: fabZ (AltI4_30730).
(5) Enoylglutaryl-[acp] methyl ester => Glutaryl-[acp] methyl ester. Reaction R10118.
(6) Glutaryl-[acp] methyl ester => 3-Ketopimeloyl-[acp] methyl ester. Glutaryl-[acp] methyl ester + Malonyl-[acyl-carrier protein] <=> 3-Ketopimeloyl-[acp] methyl ester + CO2 + Acyl-carrier protein (R10119, EC 2.3.1.179). Catalysed by 3-oxoacyl-[acyl-carrier-protein] synthase II: fabF.
(7) 3-Ketopimeloyl-[acp] methyl ester => 3-Hydroxypimeloyl-[acp] methyl ester. Reaction R10120.
(8) 3-Hydroxypimeloyl-[acp] methyl ester => Enoylpimeloyl-[acp] methyl ester. 3-Hydroxypimeloyl-[acp] methyl ester <=> Enoylpimeloyl-[acp] methyl ester + H2O (R10121, EC 4.2.1.59). Catalysed by 3-hydroxyacyl-[acyl-carrier-protein] dehydratase: fabZ.
(9) Enoylpimeloyl-[acp] methyl ester => Pimeloyl-[acyl-carrier protein] methyl ester. Reaction R10122.
(10) Pimeloyl-[acyl-carrier protein] methyl ester => Pimeloyl-[acyl-carrier protein]. Pimeloyl-[acyl-carrier protein] methyl ester + H2O <=> Pimeloyl-[acyl-carrier protein] + Methanol (R09725, EC 3.1.1.85). Catalysed by pimeloyl-[acyl-carrier protein] methyl ester esterase: bioH (AltI4_43230).

[Further reactions]
- 8-Amino-7-(carboxyamino)nonanoate => Dethiobiotin. 8-Amino-7-(carboxyamino)nonanoate + ATP <=> Dethiobiotin + ADP + Orthophosphate (R12934, EC 6.3.3.3). Catalysed by dethiobiotin synthetase: bioD.
- Biotin => Biotinyl-5'-AMP. ATP + Biotin <=> Diphosphate + Biotinyl-5'-AMP (R01074, EC 6.3.4.15). Catalysed by BirA family transcriptional regulator, biotin operon repressor / biotin---[acetyl-CoA-carboxylase] ligase: birA (AltI4_04700).
- Biotinyl-5'-AMP => Holo-[carboxylase]. Biotinyl-5'-AMP + Apo-[carboxylase] <=> AMP + Holo-[carboxylase] (R05145, EC 6.3.4.15). Catalysed by BirA family transcriptional regulator, biotin operon repressor / biotin---[acetyl-CoA-carboxylase] ligase: birA.

[Modules complete in this genome]
- Biotin biosynthesis, pimeloyl-ACP/CoA => biotin (M00123)
